Methane metabolism in Actinobacillus pleuropneumoniae serovar 6 str Femo
Subsystem of AGORA2 Actinobacillus pleuropneumoniae serovar 6 str Femo, a genome-scale metabolic model of Actinobacillus pleuropneumoniae serovar 6 str Femo, version 2.01. It holds 5 reactions and 4 genes.

reaction | equation | compartment | EC | gene rule | PMID
6-phospho-3-hexuloisomerase | D-arabino-6-Phospho-hex-3-ulose <=> D-Fructose 6-phosphate | cytosol | 5.3.1.27 | WP_005609380.1 or APP6_RS04250 | -
alpha,beta-Dihydroxyethyl-TPP:formaldehyde glycolaldehydetransferase | alpha,beta-Dihydroxyethyl-ThDP + formaldehyde <=> glycerone + proton + Thiamine diphosphate | cytosol | - | WP_005606924.1 | -
D-Xylulose-5-phosphate:formaldehyde glycolaldehydetransferase | formaldehyde + D-xylulose 5-phosphate(2-) <=> glycerone + Glyceraldehyde 3-phosphate | cytosol | - | WP_005606924.1 | -
formaldehyde dehydrogenase | hydroxymethylglutathione + Nicotinamide adenine dinucleotide <=> S-formylglutathionate(1-) + proton + Nicotinamide adenine dinucleotide - reduced | cytosol | 1.1.1, 1.1.1.284 | APP6_RS06440 | -
S-(hydroxymethyl)glutathione:NADP+ oxidoreductase | S-(hydroxymethyl)glutathione(1-) + Nicotinamide adenine dinucleotide phosphate <=> S-formylglutathionate(1-) + proton + Nicotinamide adenine dinucleotide phosphate - reduced | cytosol | 1.1.1.284 | APP6_RS06440 | -